One subsystem of GCA_010120595.1 (dienerlab/2026_strain_course), a genome-scale metabolic model of an organism or community that the file does not name: 21 reactions and 6 genes.

1. GTP 7,8-8,9-dihydrolase, EC 3.5.4.16
   H2O + GTP => 2 H+ + Formate + 7,8-Dihydroneopterin 3'-triphosphate  (cytosol)
   Genes: CP038020_1_2099

2. formamidopyrimidine nucleoside triphosphate amidohydrolase, EC 3.5.4.16
   H2O + Formamidopyrimidine nucleoside triphosphate <=> H+ + Formate + 2,5-Diaminopyrimidine nucleoside triphosphate  (cytosol)
   Genes: CP038020_1_2099

3. 2,5-Diaminopyrimidine nucleoside triphosphate mutase, EC 3.5.4.16
   2,5-Diaminopyrimidine nucleoside triphosphate <=> 2,5-Diamino-6-(5'-triphosphoryl-3',4'-trihydroxy-2'-oxopentyl)- amino-4-oxopyrimidine  (cytosol)
   Genes: CP038020_1_2099

4. 2-Amino-4-hydroxy-6-(erythro-1,2,3-trihydroxypropyl) dihydropteridine triphosphate hydrolase, EC 3.5.4.16
   2,5-Diamino-6-(5'-triphosphoryl-3',4'-trihydroxy-2'-oxopentyl)- amino-4-oxopyrimidine => H2O + 7,8-Dihydroneopterin 3'-triphosphate  (cytosol)
   Genes: CP038020_1_2099

5. 2-Amino-4-hydroxy-6-(erythro-1,2,3-trihydroxypropyl) dihydropteridine triphosphate phosphohydrolase (alkaline optimum), EC 3.1.3.1
   3 H2O + 7,8-Dihydroneopterin 3'-triphosphate => 3 Phosphate + 2 H+ + Dihydroneopterin  (cytosol)

6. 2-amino-4-hydroxy-6-(D-erythro-1,2,3-trihydroxypropyl)-7,8-dihydropteridine glycolaldehyde-lyase, EC 4.1.2.25
   Dihydroneopterin => 6-hydroxymethyl dihydropterin + Glycolaldehyde  (cytosol)

7. 2-amino-4-hydroxy-6-hydroxymethyl-7,8-dihydropteridine:4-aminobenzoate 2-amino-4-hydroxydihydropteridine-6-methenyltransferase, EC 2.5.1.15
   ABEE + 6-hydroxymethyl dihydropterin => H2O + Dihydropteroate  (cytosol)
   Genes: CP038020_1_2098

8. 7,8-dihydropteroate:L-glutamate ligase (ADP-forming), EC 6.3.2.12
   ATP + L-Glutamate + Dihydropteroate => Phosphate + H+ + ADP + Dihydrofolate  (cytosol)
   Genes: CP038020_1_2101 or CP038020_1_864

9. 5,6,7,8-Tetrahydrofolate:NAD+ oxidoreductase, EC 1.5.1.3
   NAD + Tetrahydrofolate <=> H+ + NADH + Dihydrofolate  (cytosol)
   Genes: CP038020_1_1102

10. 5,6,7,8-Tetrahydrofolate:NADP+ oxidoreductase, EC 1.5.1.3
   NADP + Tetrahydrofolate <=> H+ + NADPH + Dihydrofolate  (cytosol)
   Genes: CP038020_1_1102

11. Dihydrofolate:NAD+ oxidoreductase, EC 1.5.1.3
   NAD + Dihydrofolate <=> H+ + NADH + Folate  (cytosol)
   Genes: CP038020_1_1102

12. Dihydrofolate:NADP+ oxidoreductase, EC 1.5.1.3
   H+ + NADPH + Folate => NADP + Dihydrofolate  (cytosol)
   Genes: CP038020_1_1102

13. 5,6,7,8-tetrahydrofolate:NADP+ oxidoreductase, EC 1.5.1.3
   2 H+ + 2 NADPH + Folate => 2 NADP + Tetrahydrofolate  (cytosol)
   Genes: CP038020_1_1102

14. 5,6,7,8-Tetrahydrofolate:NAD+ oxidoreductase, EC 1.5.1.3
   2 H+ + 2 NADH + Folate => 2 NAD + Tetrahydrofolate  (cytosol)
   Genes: CP038020_1_1102

15. GTP 8,9-hydrolase, EC 3.5.4.16
   H2O + GTP => H+ + Formamidopyrimidine nucleoside triphosphate  (cytosol)
   Genes: CP038020_1_2099

16. Glycerone phosphate phosphohydrolase (alkaline optimum), EC 3.1.3.1
   H2O + Glycerone-phosphate => Phosphate + Glycerone  (cytosol)

17. 10-Formyltetrahydrofolate:L-glutamate ligase (ADP-forming), EC 6.3.2.12
   ATP + L-Glutamate + 10-Formyltetrahydrofolate => Phosphate + H+ + ADP + 10-Formyl-THF-L-glutamate  (cytosol)
   Genes: CP038020_1_2101 or CP038020_1_864

18. thiamin monophosphate phosphohydrolase, EC 3.1.3.100
   H2O + Thiamine phosphate => Phosphate + Thiamin  (cytosol)
   Genes: CP038020_1_166

19. 4-Nitrophenyl phosphate phosphohydrolase, EC 3.1.3.1
   H2O + 4-Nitrophenyl phosphate => Phosphate + PNP  (cytosol)

20. 2-amino-4-hydroxy-6-hydroxymethyl-7,8-dihydropteridine-diphosphate:4-aminobenzoate 2-amino-4-hydroxydihydropteridine-6-methenyltransferase, EC 2.5.1.15
   ABEE + 2-Amino-4-hydroxy-6-hydroxymethyl-7-8-dihydropteridinediphosphate => PPi + H+ + Dihydropteroate  (cytosol)
   Genes: CP038020_1_2098

21. alkaline phosphatase, EC 3.1.3.1
   H2O + ethylphosphate => Phosphate + Ethanol  (cytosol)

Genes: CP038020_1_2099, CP038020_1_1102, CP038020_1_2101, CP038020_1_864, CP038020_1_166, CP038020_1_2098

Subsystem: FOLATE-SYN-GS1